SRR9206427.asm1 (Gibbons-Lab/2021_microbiome_course_data): Redox Metabolism
Organism: an organism or community that the file does not name
7 reactions and 5 genes.
The model file names no subsystems; reactions are grouped by the subsystem or pathway that their identifiers have in BiGG, VMH, KEGG or MetaCyc, so a group may be only a fragment of its pathway.

reaction | equation | compartment | EC | gene rule | PMID
Aldehyde dehydrogenase  formaldehyde  NAD | Formaldehyde + H2O + NAD+ => Formate + 2 H+ + NADH | cytosol | 1.2.1.46 | k141_179_237 | -
CYTBD2 | 2 H+ [cytosol] + Menaquinol 8 [cytosol] + 0.5 O2 [cytosol] => H2O [cytosol] + 2 H+ [extracellular space] + Menaquinone 8 [cytosol] | several | - | k141_77_83 | -
MYCTR | 2 Mycothiol (reduced) + NADP+ <=> H+ + Mycothiol (oxidized - dimer) + NADPH | cytosol | - | k141_168_22 | -
MYCTR2 | Oxidized glutathione + 2 Mycothiol (reduced) => 2 Reduced glutathione + Mycothiol (oxidized - dimer) | cytosol | - | k141_168_22 | -
Nitronate Monooxygenase | Ethanolamine + Reduced FMN + O2 => Acetaldehyde + FMN C17H19N4O9P + Nitrite + 6 H+ | cytosol | - | k141_168_37 | -
CMCBTFL | Carboxymycobactin T (R=8 carbon, final carbon is carboxyl group) [cytosol] + Iron (Fe3+) [extracellular space] => Iron(III) chelated carboxymycobactin T (R=8 carbon, final carbon is carboxyl group) [cytosol] | several | - | k141_277_222 | -
CMCBTFU | Iron(III) chelated carboxymycobactin T (R=8 carbon, final carbon is carboxyl group) => Carboxymycobactin T (R=8 carbon, final carbon is carboxyl group) + Iron (Fe3+) + H+ | cytosol | - | k141_277_222 | -